Pathway: Cobalamin transport and metabolism - Variovorax paradoxus S110
KEGG pathway vap04980
Organism: Variovorax paradoxus S110 (Prokaryotes > Bacteria > Betaproteobacteria > Variovorax)
Genes are placed on KEGG's reference pathway by orthology. The organism may not use every step.
Class: Organismal Systems > Digestive system

## Interactions and regulation (reference wiring, genes placed by orthology)
  Vapar_0054 [MMAB] activates Cob(II)alamin by binding.
  Cobamide coenzyme activates Vapar_2127 [MUT].
  Cobamide coenzyme binds Vapar_2129 [MMAA].
  Vapar_2129 [MMAA] binds Vapar_2127 [MUT].

## Genes
  Vapar_0054: ATP/cobalamin adenosyltransferase [K00798; EC 2.5.1.17]
  Vapar_2129: LAO/AO transport system ATPase [K07588; EC 3.6.5.-]
  Vapar_2127: methylmalonyl-CoA mutase, large subunit [K01847; EC 5.4.99.2]
  Vapar_0171: methionine synthase [K00548; EC 2.1.1.13]
  Vapar_0167: homocysteine S-methyltransferase [K00548; EC 2.1.1.13]
